Threonine and Lysine Metabolism in an organism or community that the file does not name
Subsystem of iECH74115_1262 (pascalaldo/bigg_models_data), a genome-scale metabolic model of an organism or community that the file does not name. It holds 19 reactions and 19 genes.

1. aspartate kinase (ASPK), EC 2.7.2.4
   L-Aspartate + ATP ⇌ 4-Phospho-L-aspartate + ADP  (cytosol)
   Genes: ECH74115_0003 or ECH74115_5400 or ECH74115_5502

2. aspartate-semialdehyde dehydrogenase (ASAD), EC 1.2.1.11
   NADP+ + L-Aspartate 4-semialdehyde + Phosphate ⇌ 4-Phospho-L-aspartate + H+ + NADPH  (cytosol)
   Genes: ECH74115_4745

3. L-allo-threonine dehydrogenase (ATHRDHr), EC 1.1.1.381
   L-Allo-threonine + NADP+ ⇌ H+ + NADPH + L-2-Amino-3-oxobutanoate  (cytosol)
   Genes: ECH74115_2155

4. L-2-amino-3-oxobutanoate decarboxylation (spontaneous) (AOBUTDs), EC 1.1.1.381
   H+ + L-2-Amino-3-oxobutanoate → CO2 + Aminoacetone  (cytosol)
   Genes: none (spontaneous)

5. aminopropanol dehydrogenase reversible (APPLDHr), EC 1.1.1.75, 2.3.1.37
   NADH + H+ + Aminoacetone ⇌ NAD+ + 1-Aminopropan-2-ol  (cytosol)
   Genes: ECH74115_5406

6. homoserine dehydrogenase (NADPH) (HSDy), EC 1.1.1.3
   NADP+ + L-Homoserine ⇌ L-Aspartate 4-semialdehyde + H+ + NADPH  (cytosol)
   Genes: ECH74115_5400 or ECH74115_0003

7. dihydrodipicolinate synthase (DHDPS)
   Pyruvate + L-Aspartate 4-semialdehyde → 2,3-Dihydrodipicolinate + H+ + 2 H2O  (cytosol)
   Genes: ECH74115_3700

8. dihydrodipicolinate reductase (NADPH) (DHDPRy), EC 1.3.1.26
   2,3-Dihydrodipicolinate + H+ + NADPH → 2,3,4,5-Tetrahydrodipicolinate + NADP+  (cytosol)
   Genes: ECH74115_0033

9. tetrahydrodipicolinate succinylase (THDPS), EC 2.3.1.117
   Succinyl-CoA + 2,3,4,5-Tetrahydrodipicolinate + H2O → N-Succinyl-2-L-amino-6-oxoheptanedioate + CoA  (cytosol)
   Genes: ECH74115_0174

10. succinyldiaminopimelate transaminase (SDPTA), EC 2.6.1.17
   N-Succinyl-LL-2,6-diaminoheptanedioate + 2-Oxoglutarate ⇌ N-Succinyl-2-L-amino-6-oxoheptanedioate + L-Glutamate  (cytosol)
   Genes: ECH74115_4669

11. homoserine kinase (HSK), EC 2.7.1.39
   ATP + L-Homoserine → ADP + O-Phospho-L-homoserine + H+  (cytosol)
   Genes: ECH74115_0004

12. threonine synthase (THRS), EC 4.2.3.1
   O-Phospho-L-homoserine + H2O → Phosphate + L-Threonine  (cytosol)
   Genes: ECH74115_0005

13. Threonine aldolase (THRAi)
   L-Threonine → Acetaldehyde + Glycine  (cytosol)
   Genes: ECH74115_3784 or ECH74115_1031

14. phospho-L-threonine phosphatase (periplasmic) (PTHRpp), EC 3.1.3
   H2O + L-Threonine O-3-phosphate → L-Threonine + Phosphate  (periplasm)
   Genes: ECH74115_5558

15. succinyl-diaminopimelate desuccinylase (SDPDS), EC 3.5.1.18
   N-Succinyl-LL-2,6-diaminoheptanedioate + H2O → LL-2,6-Diaminoheptanedioate + Succinate  (cytosol)
   Genes: ECH74115_3693

16. diaminopimelate epimerase (DAPE), EC 5.1.1.7
   LL-2,6-Diaminoheptanedioate ⇌ meso-2,6-Diaminoheptanedioate  (cytosol)
   Genes: ECH74115_5248

17. diaminopimelate decarboxylase (DAPDC), EC 4.1.1.20
   meso-2,6-Diaminoheptanedioate + H+ → CO2 + L-Lysine  (cytosol)
   Genes: ECH74115_4107

18. lysine decarboxylase (LYSDC), EC 4.1.1.18
   H+ + L-Lysine → 1,5-Diaminopentane + CO2  (cytosol)
   Genes: ECH74115_0196

19. L-allo-Threonine Aldolase (THRA2i)
   L-Allo-threonine → Acetaldehyde + Glycine  (cytosol)
   Genes: ECH74115_3784 or ECH74115_1031

Genes: ECH74115_5406, ECH74115_4745, ECH74115_0003, ECH74115_5400, ECH74115_5502, ECH74115_2155, ECH74115_4107, ECH74115_5248, ECH74115_0033, ECH74115_3700, ECH74115_0004, ECH74115_0196, ECH74115_5558, ECH74115_3693, ECH74115_4669, ECH74115_0174, ECH74115_3784, ECH74115_1031, ECH74115_0005